Oxidative phosphorylation - Citrobacter sp. Y3
KEGG pathway ciy00190
Organism: Citrobacter sp. Y3 (Prokaryotes > Bacteria > Enterobacteria > Citrobacter)
The steps and any description are KEGG's general ones. This genome's genes are matched to them by orthology.
Only part of this genome's gene assignments is listed here.
Class: Metabolism > Energy metabolism

Reactions:
Succinate + Quinone => Fumarate + Hydroquinone. Quinone + Succinate <=> Hydroquinone + Fumarate (R02164, EC 1.3.5.1). Catalysed by succinate dehydrogenase flavoprotein subunit: sdhA (HAP28_08125); succinate dehydrogenase iron-sulfur subunit: sdhB (HAP28_08130); succinate dehydrogenase cytochrome b subunit: sdhC (HAP28_08115); succinate dehydrogenase membrane anchor subunit: sdhD (HAP28_08120); succinate dehydrogenase flavoprotein subunit: frdA (HAP28_22470); succinate dehydrogenase iron-sulfur subunit: frdB (HAP28_22475); succinate dehydrogenase subunit C: frdC (HAP28_22480); succinate dehydrogenase subunit D: frdD (HAP28_22485).
Ubiquinone + NADH + H+ => Ubiquinol + NAD+. Ubiquinone + NADH + H+ + 4 H+ <=> Ubiquinol + NAD+ + 4 H+ (R11945, EC 7.1.1.2). Catalysed by NADH-quinone oxidoreductase subunit A: nuoA (HAP28_17270); NADH-quinone oxidoreductase subunit B: nuoB (HAP28_17265); NADH-quinone oxidoreductase subunit E: nuoE (HAP28_17255); NADH-quinone oxidoreductase subunit F: nuoF (HAP28_17250); NADH-quinone oxidoreductase subunit G: nuoG (HAP28_17245); NADH-quinone oxidoreductase subunit H: nuoH (HAP28_17240); NADH-quinone oxidoreductase subunit I: nuoI (HAP28_17235); NADH-quinone oxidoreductase subunit J: nuoJ (HAP28_17230); NADH-quinone oxidoreductase subunit K: nuoK (HAP28_17225); NADH-quinone oxidoreductase subunit L: nuoL (HAP28_17220); NADH-quinone oxidoreductase subunit M: nuoM (HAP28_17215); NADH-quinone oxidoreductase subunit N: nuoN (HAP28_17210).

Other genes on the map:
petA (HAP28_13355): ubiquinol-cytochrome c reductase iron-sulfur subunit [K00411; EC 7.1.1.8]
HAP28_13360: cytochrome b [K00412]
cydX (HAP28_08285): cytochrome bd-I ubiquinol oxidase subunit X [K00424; EC 7.1.1.7]
cydB (HAP28_08280): cytochrome bd ubiquinol oxidase subunit II [K00426; EC 7.1.1.7]
cydB (HAP28_12310): cytochrome bd ubiquinol oxidase subunit II [K00426; EC 7.1.1.7]
cydB (HAP28_12620): cytochrome bd ubiquinol oxidase subunit II [K00426; EC 7.1.1.7]
ppk1 (HAP28_18635): polyphosphate kinase [K00937; EC 2.7.4.1]
atpB (HAP28_25170): F-type H+-transporting ATPase subunit a [K02108]
atpF (HAP28_25180): F-type H+-transporting ATPase subunit b [K02109]
atpE (HAP28_25175): F-type H+-transporting ATPase subunit c [K02110]
atpA (HAP28_25190): F-type H+/Na+-transporting ATPase subunit alpha [K02111; EC 7.1.2.2, 7.2.2.1]
atpD (HAP28_25200): F-type H+/Na+-transporting ATPase subunit beta [K02112; EC 7.1.2.2, 7.2.2.1]
atpH (HAP28_25185): F-type H+-transporting ATPase subunit delta [K02113]
atpC (HAP28_25205): F-type H+-transporting ATPase subunit epsilon [K02114]
atpG (HAP28_25195): F-type H+-transporting ATPase subunit gamma [K02115]
cyoE (HAP28_06785): heme o synthase [K02257; EC 2.5.1.141]
cyoA (HAP28_06805): cytochrome o ubiquinol oxidase subunit II [K02297; EC 7.1.1.3]
cyoB (HAP28_06800): cytochrome o ubiquinol oxidase subunit I [K02298; EC 7.1.1.3]
ndh (HAP28_10410): NADH:quinone reductase (non-electrogenic) [K03885; EC 1.6.5.9]

Modules complete in this genome:
Fumarate reductase, prokaryotes (M00150)
NADH:quinone oxidoreductase, prokaryotes (M00144)
Succinate dehydrogenase, prokaryotes (M00149)
Cytochrome bc1 complex respiratory unit (M00151)
F-type ATPase, prokaryotes and chloroplasts (M00157)
